JX_bin_27_pep (JianfengLiu1/Biohydrogen_GEMs_iMeta): Transport
Organism: an organism or community that the file does not name
83 reactions and 48 genes.
The model file names no subsystems; reactions are grouped by the subsystem or pathway that their identifiers have in BiGG, VMH, KEGG or MetaCyc, so a group may be only a fragment of its pathway.

reaction | equation | compartment | EC | gene rule | PMID
6PGCt6: 6 Phospho D gluconate transport inout via proton symport | 6-Phospho-D-gluconate [extracellular space] + H+ [extracellular space] <=> 6-Phospho-D-gluconate [cytosol] + H+ [cytosol] | several | - | - | -
ALAGLNtr: Dipeptide transport via ABC system ala-gln | Ala-Gln [extracellular space] + ATP [cytosol] + H2O [cytosol] => ADP [cytosol] + Ala-Gln [cytosol] + H+ [cytosol] + Phosphate [cytosol] | several | - | - | -
ALAGLYtr: Dipeptide transport via ABC system ala-gly | L-alanylglycine [extracellular space] + ATP [cytosol] + H2O [cytosol] => ADP [cytosol] + L-alanylglycine [cytosol] + H+ [cytosol] + Phosphate [cytosol] | several | - | - | -
ALAHIStr: Dipeptide transport via ABC system ala-his | Ala-His [extracellular space] + ATP [cytosol] + H2O [cytosol] => ADP [cytosol] + Ala-His [cytosol] + H+ [cytosol] + Phosphate [cytosol] | several | - | - | -
ALALEUt: Dipeptide transport via ABC system ala-leu | Ala-Leu [extracellular space] + ATP [cytosol] + H2O [cytosol] => ADP [cytosol] + Ala-Leu [cytosol] + H+ [cytosol] + Phosphate [cytosol] | several | - | - | -
ALATHRtr: Dipeptide transport via ABC system ala-thr | Ala-L-Thr-L [extracellular space] + ATP [cytosol] + H2O [cytosol] => ADP [cytosol] + Ala-L-Thr-L [cytosol] + H+ [cytosol] + Phosphate [cytosol] | several | - | - | -
ALAabc: L-alanine transport via ABC system | L-Alanine [extracellular space] + ATP [cytosol] + H2O [cytosol] => ADP [cytosol] + L-Alanine [cytosol] + H+ [cytosol] + Phosphate [cytosol] | several | - | JX_bin_27_GM000092 or JX_bin_27_GM001557 or JX_bin_27_GM001558 or (JX_bin_27_GM000387 and JX_bin_27_GM000388 and JX_bin_27_GM000389 and JX_bin_27_GM000483) | -
AMPt6: AMP transport inout via proton symport | AMP [extracellular space] + H+ [extracellular space] => AMP [cytosol] + H+ [cytosol] | several | - | - | -
ASPabc: L-aspartate transport via ABC system | L-Aspartate [extracellular space] + ATP [cytosol] + H2O [cytosol] => ADP [cytosol] + L-Aspartate [cytosol] + H+ [cytosol] + Phosphate [cytosol] | several | 3.6.3.21 | JX_bin_27_GM000092 or JX_bin_27_GM001557 or JX_bin_27_GM001558 | -
ASPt2r: L aspartate reversible transport via proton symport | L-Aspartate [extracellular space] + H+ [extracellular space] => L-Aspartate [cytosol] + H+ [cytosol] | several | - | JX_bin_27_GM000125 | -
BTNt: Biotin ABC transporter | ATP [cytosol] + Biotin [extracellular space] + H2O [cytosol] => ADP [cytosol] + Biotin [cytosol] + H+ [cytosol] + Phosphate [cytosol] | several | - | JX_bin_27_GM000334 | -
CA2abc1: Calcium efflux  via ABC system | ATP [cytosol] + Calcium [cytosol] + H2O [cytosol] => ADP [cytosol] + Calcium [extracellular space] + H+ [cytosol] + Phosphate [cytosol] | several | 3.6.3.8 | JX_bin_27_GM000433 | -
CYSabc: L-cysteine transport via ABC system | ATP [cytosol] + L-Cysteine [extracellular space] + H2O [cytosol] => ADP [cytosol] + L-Cysteine [cytosol] + H+ [cytosol] + Phosphate [cytosol] | several | 3.6.3.21 | JX_bin_27_GM000092 or JX_bin_27_GM001557 or JX_bin_27_GM001558 | -
DIPEPabc1: Dipeptide transport via ABC system  ala asp | Ala L asp L [extracellular space] + ATP [cytosol] + H2O [cytosol] => ADP [cytosol] + Ala L asp L [cytosol] + H+ [cytosol] + Phosphate [cytosol] | several | - | JX_bin_27_GM001692 | -
DIPEPabc10: Dipeptide transport via ABC system  gly glu | ATP [cytosol] + Gly glu L [extracellular space] + H2O [cytosol] => ADP [cytosol] + Gly glu L [cytosol] + H+ [cytosol] + Phosphate [cytosol] | several | - | JX_bin_27_GM001692 | -
DIPEPabc12: Dipeptide transport via ABC system  met ala | ATP [cytosol] + H2O [cytosol] + Met L ala L C8H16N2O3S [extracellular space] => ADP [cytosol] + H+ [cytosol] + Met L ala L C8H16N2O3S [cytosol] + Phosphate [cytosol] | several | - | JX_bin_27_GM001692 | -
DIPEPabc13: Dipeptide transport via ABC system  gly asp | ATP [cytosol] + Gly asp L [extracellular space] + H2O [cytosol] => ADP [cytosol] + Gly asp L [cytosol] + H+ [cytosol] + Phosphate [cytosol] | several | - | JX_bin_27_GM001692 | -
DIPEPabc14: Dipeptide transport via ABC system  gly pro L | ATP [cytosol] + Gly pro L C7H12N2O3 [extracellular space] + H2O [cytosol] => ADP [cytosol] + Gly pro L C7H12N2O3 [cytosol] + H+ [cytosol] + Phosphate [cytosol] | several | - | JX_bin_27_GM001692 | -
DIPEPabc15: Dipeptide transport via ABC system  cgly | ATP [cytosol] + Cys Gly [extracellular space] + H2O [cytosol] => ADP [cytosol] + Cys Gly [cytosol] + H+ [cytosol] + Phosphate [cytosol] | several | - | JX_bin_27_GM001692 | -
DIPEPabc3: Dipeptide transport via ABC system  ala glu | Ala L glu L [extracellular space] + ATP [cytosol] + H2O [cytosol] => ADP [cytosol] + Ala L glu L [cytosol] + H+ [cytosol] + Phosphate [cytosol] | several | - | JX_bin_27_GM001692 | -
DIPEPabc8: Dipeptide transport via ABC system  gly asn | ATP [cytosol] + Gly asn L [extracellular space] + H2O [cytosol] => ADP [cytosol] + Gly asn L [cytosol] + H+ [cytosol] + Phosphate [cytosol] | several | - | JX_bin_27_GM001692 | -
FE2abc: Iron (II) transport via ABC system | ATP [cytosol] + Fe2+ [extracellular space] + H2O [cytosol] => ADP [cytosol] + Fe2+ [cytosol] + H+ [cytosol] + Phosphate [cytosol] | several | - | JX_bin_27_GM000303 or JX_bin_27_GM001132 | -
FE3abc: Iron (III) transport via ABC system | ATP [cytosol] + Iron (Fe3+) [extracellular space] + H2O [cytosol] => ADP [cytosol] + Iron (Fe3+) [cytosol] + H+ [cytosol] + Phosphate [cytosol] | several | 3.6.3.30 | JX_bin_27_GM000246 or JX_bin_27_GM000290 or JX_bin_27_GM000467 or JX_bin_27_GM000468 or JX_bin_27_GM000573 or JX_bin_27_GM001233 or JX_bin_27_GM001236 or (JX_bin_27_GM000246 and JX_bin_27_GM000467) or (JX_bin_27_GM000246 and JX_bin_27_GM001233) or (JX_bin_27_GM000246 and JX_bin_27_GM001236) or (JX_bin_27_GM000467 and JX_bin_27_GM000573) or (JX_bin_27_GM000467 and JX_bin_27_GM001236) or (JX_bin_27_GM000573 and JX_bin_27_GM001233) or (JX_bin_27_GM000573 and JX_bin_27_GM001236) or (JX_bin_27_GM001233 and JX_bin_27_GM001236) or (JX_bin_27_GM000246 and JX_bin_27_GM000467 and JX_bin_27_GM001236) or (JX_bin_27_GM000246 and JX_bin_27_GM001233 and JX_bin_27_GM001236) or (JX_bin_27_GM000467 and JX_bin_27_GM000573 and JX_bin_27_GM001236) or (JX_bin_27_GM000573 and JX_bin_27_GM001233 and JX_bin_27_GM001236) | -
FEDCabc: Iron  III  dicitrate transport via ABC system | ATP [cytosol] + 2 Citrate [extracellular space] + Iron (Fe3+) [extracellular space] + H2O [cytosol] => ADP [cytosol] + 2 Citrate [cytosol] + Iron (Fe3+) [cytosol] + H+ [cytosol] + Phosphate [cytosol] | several | - | JX_bin_27_GM000573 or JX_bin_27_GM001105 or JX_bin_27_GM001106 or (JX_bin_27_GM000573 and JX_bin_27_GM001105) or (JX_bin_27_GM000573 and JX_bin_27_GM001106) or (JX_bin_27_GM001105 and JX_bin_27_GM001106) or (JX_bin_27_GM000573 and JX_bin_27_GM001105 and JX_bin_27_GM001106) | -
FORt2: Formate transport in via proton symport | Formate [extracellular space] + H+ [extracellular space] => Formate [cytosol] + H+ [cytosol] | several | - | JX_bin_27_GM001359 | -
GLNabc: L-glutamine transport via ABC system | ATP [cytosol] + L-Glutamine [extracellular space] + H2O [cytosol] => ADP [cytosol] + L-Glutamine [cytosol] + H+ [cytosol] + Phosphate [cytosol] | several | 3.6.3.21 | JX_bin_27_GM000092 or JX_bin_27_GM001557 or JX_bin_27_GM001558 | -
GLUabc: L-glutamate transport via ABC system | ATP [cytosol] + L-Glutamate [extracellular space] + H2O [cytosol] => ADP [cytosol] + L-Glutamate [cytosol] + H+ [cytosol] + Phosphate [cytosol] | several | 3.6.3.21 | JX_bin_27_GM000092 or JX_bin_27_GM000669 or JX_bin_27_GM001557 or JX_bin_27_GM001558 | -
GLUt2r: L glutamate transport via proton symport  reversible | L-Glutamate [extracellular space] + H+ [extracellular space] => L-Glutamate [cytosol] + H+ [cytosol] | several | - | JX_bin_27_GM000125 | -
GLUt4: Na+/glutamate symport | L-Glutamate [extracellular space] + Sodium [extracellular space] => L-Glutamate [cytosol] + Sodium [cytosol] | several | - | JX_bin_27_GM000125 | -
GLYBabc: Glycine betaine transport via ABC system | ATP [cytosol] + Glycine betaine [extracellular space] + H2O [cytosol] => ADP [cytosol] + Glycine betaine [cytosol] + H+ [cytosol] + Phosphate [cytosol] | several | - | JX_bin_27_GM000042 | -
GLYCYSabc: Gly-Cys ABC transporters | ATP [cytosol] + Gly-Cys [extracellular space] + H2O [cytosol] => ADP [cytosol] + Gly-Cys [cytosol] + Phosphate [cytosol] | several | - | - | -
GLYGLNtr: Dipeptide transport via ABC system gly-gln | ATP [cytosol] + Gly-Gln [extracellular space] + H2O [cytosol] => ADP [cytosol] + Gly-Gln [cytosol] + H+ [cytosol] + Phosphate [cytosol] | several | - | - | -
GLYGLYGLNtr: Tripeptide transport | ATP [cytosol] + Glycine-glycine-glutamine tripeptide [extracellular space] + H2O [cytosol] => ADP [cytosol] + Glycine-glycine-glutamine tripeptide [cytosol] + H+ [cytosol] + Phosphate [cytosol] | several | - | - | -
GLYLEUtr: Gly-Leu ABC transporters | ATP [cytosol] + Gly-Leu [extracellular space] + H2O [cytosol] => ADP [cytosol] + Gly-Leu [cytosol] + Phosphate [cytosol] | several | - | - | -
GLYMETtr: Dipeptide transport via ABC system gly-met | ATP [cytosol] + Gly-Met [extracellular space] + H2O [cytosol] => ADP [cytosol] + Gly-Met [cytosol] + H+ [cytosol] + Phosphate [cytosol] | several | - | - | -
GLYPHEtr: Gly-Phe ABC transporters | ATP [cytosol] + Gly-Phe [extracellular space] + H2O [cytosol] => ADP [cytosol] + Gly-Phe [cytosol] + Phosphate [cytosol] | several | - | - | -
GLYTYRabc: Gly-Try ABC transporters | ATP [cytosol] + Gly-Tyr [extracellular space] + H2O [cytosol] => ADP [cytosol] + Gly-Tyr [cytosol] + Phosphate [cytosol] | several | - | - | -
GMPt6: GMP transport inout via proton symport | GMP [extracellular space] + H+ [extracellular space] => GMP [cytosol] + H+ [cytosol] | several | - | - | -
GTHRDt2_1: Glutathione transport | ATP [cytosol] + Reduced glutathione [extracellular space] + H2O [cytosol] => ADP [cytosol] + Reduced glutathione [cytosol] + H+ [cytosol] + Phosphate [cytosol] | several | - | JX_bin_27_GM001557 or JX_bin_27_GM001689 | -
H2St1: H2s transport (diffusion) | Hydrogen sulfide [cytosol] <=> Hydrogen sulfide [extracellular space] | several | - | none (spontaneous) | -
HISabc: L-histidine transport via ABC system | ATP [cytosol] + H2O [cytosol] + L-Histidine [extracellular space] => ADP [cytosol] + H+ [cytosol] + L-Histidine [cytosol] + Phosphate [cytosol] | several | 3.6.3.21 | JX_bin_27_GM000092 or JX_bin_27_GM001557 or JX_bin_27_GM001558 | -
HMPPtr: Hydroxymethl pyrimidine phosphate ABC transport | 4-Amino-5-hydroxymethyl-2-methylpyrimidine [extracellular space] + ATP [cytosol] + H2O [cytosol] => 4-Amino-5-hydroxymethyl-2-methylpyrimidine [cytosol] + ADP [cytosol] + H+ [cytosol] + Phosphate [cytosol] | several | - | JX_bin_27_GM001082 | -
ILEabc: L-isoleucine transport via ABC system | ATP [cytosol] + H2O [cytosol] + L-Isoleucine [extracellular space] => ADP [cytosol] + H+ [cytosol] + L-Isoleucine [cytosol] + Phosphate [cytosol] | several | - | JX_bin_27_GM000092 or JX_bin_27_GM001557 or JX_bin_27_GM001558 or (JX_bin_27_GM000387 and JX_bin_27_GM000388 and JX_bin_27_GM000389 and JX_bin_27_GM000483) | -
LEUabc: L-leucine transport via ABC system | ATP [cytosol] + H2O [cytosol] + L-Leucine [extracellular space] => ADP [cytosol] + H+ [cytosol] + L-Leucine [cytosol] + Phosphate [cytosol] | several | - | JX_bin_27_GM000092 or JX_bin_27_GM001557 or JX_bin_27_GM001558 or (JX_bin_27_GM000387 and JX_bin_27_GM000388 and JX_bin_27_GM000389 and JX_bin_27_GM000483) | -
LYSGLUGLYtr: Tripeptide transport | ATP [cytosol] + H2O [cytosol] + Lysine-glutamine-glycine tripeptide [extracellular space] => ADP [cytosol] + H+ [cytosol] + Lysine-glutamine-glycine tripeptide [cytosol] + Phosphate [cytosol] | several | - | - | -
METDabc: D-methionine transport via ABC system | ATP [cytosol] + H2O [cytosol] + D-Methionine [extracellular space] => ADP [cytosol] + H+ [cytosol] + D-Methionine [cytosol] + Phosphate [cytosol] | several | - | JX_bin_27_GM000631 or JX_bin_27_GM000669 or (JX_bin_27_GM000629 and JX_bin_27_GM001473) or (JX_bin_27_GM000630 and JX_bin_27_GM001473) | -
METSabc: L methionine S oxide transport via ABC system | ATP [cytosol] + H2O [cytosol] + L Methionine S oxide [extracellular space] => ADP [cytosol] + H+ [cytosol] + L Methionine S oxide [cytosol] + Phosphate [cytosol] | several | - | JX_bin_27_GM000631 or JX_bin_27_GM000669 | -
METabc: L-methionine transport via ABC system | ATP [cytosol] + H2O [cytosol] + L-Methionine [extracellular space] => ADP [cytosol] + H+ [cytosol] + L-Methionine [cytosol] + Phosphate [cytosol] | several | - | JX_bin_27_GM000092 or JX_bin_27_GM000630 or JX_bin_27_GM000631 or JX_bin_27_GM000669 or JX_bin_27_GM001473 or JX_bin_27_GM001557 or JX_bin_27_GM001558 or (JX_bin_27_GM000630 and JX_bin_27_GM001473) | -
MGt5: Magnesium transport in/out via permease (no H+) | Magnesium [cytosol] <=> Magnesium [extracellular space] | several | - | JX_bin_27_GM000814 or JX_bin_27_GM001320 | -
MNabc: Manganese transport via ABC system | ATP [cytosol] + H2O [cytosol] + Manganese [extracellular space] => ADP [cytosol] + H+ [cytosol] + Manganese [cytosol] + Phosphate [cytosol] | several | 3.6.3.35 | JX_bin_27_GM001513 or (JX_bin_27_GM001433 and JX_bin_27_GM001434 and JX_bin_27_GM001435) | -
NAt3_2: Sodium proton antiporter (H:NA is 2) | 2 H+ [extracellular space] + Sodium [cytosol] => 2 H+ [cytosol] + Sodium [extracellular space] | several | - | JX_bin_27_GM001306 and JX_bin_27_GM001312 | -
NO3t7: Nitrate transport in via nitrite antiport | Nitrite [cytosol] + Nitrate [extracellular space] => Nitrite [extracellular space] + Nitrate [cytosol] | several | - | - | -
PIabc: Phosphate transport via ABC system | ATP [cytosol] + H2O [cytosol] + Phosphate [extracellular space] => ADP [cytosol] + H+ [cytosol] + 2 Phosphate [cytosol] | several | 3.6.3.27 | JX_bin_27_GM000669 | -
PIt7: Phosphate transport in/out via three Na+ symporter | 3 Sodium [extracellular space] + Phosphate [extracellular space] => 3 Sodium [cytosol] + Phosphate [cytosol] | several | - | JX_bin_27_GM000459 | -
PPIabc: Diphosphate transport in via ABC system | ATP [cytosol] + H2O [cytosol] + Diphosphate [extracellular space] => ADP [cytosol] + H+ [cytosol] + Phosphate [cytosol] + Diphosphate [cytosol] | several | - | JX_bin_27_GM000669 | -
PROHISGLUtr: Tripeptide Opp3 transport | ATP [cytosol] + H2O [cytosol] + Proline-histidine-glutamine tripeptide [extracellular space] => ADP [cytosol] + H+ [cytosol] + Phosphate [cytosol] + Proline-histidine-glutamine tripeptide [cytosol] | several | - | - | -
PROabc: L-proline transport via ABC system | ATP [cytosol] + H2O [cytosol] + L-Proline [extracellular space] => ADP [cytosol] + H+ [cytosol] + Phosphate [cytosol] + L-Proline [cytosol] | several | - | JX_bin_27_GM000042 or JX_bin_27_GM000092 or JX_bin_27_GM001557 or JX_bin_27_GM001558 | -
PTRCabc: Putrescine transport via ABC system | ATP [cytosol] + H2O [cytosol] + Putrescine [extracellular space] => ADP [cytosol] + H+ [cytosol] + Phosphate [cytosol] + Putrescine [cytosol] | several | 3.6.3.31 | JX_bin_27_GM001298 or JX_bin_27_GM001715 | -
RIBFLVt2: Riboflavin transport in via proton symport | H+ [extracellular space] + Riboflavin C17H20N4O6 [extracellular space] => H+ [cytosol] + Riboflavin C17H20N4O6 [cytosol] | several | - | JX_bin_27_GM000334 | -
SERGLUGLNtr: Tripeptide transport | ATP [cytosol] + H2O [cytosol] + Serine-glutamine-glycine tripeptide [extracellular space] => ADP [cytosol] + H+ [cytosol] + Phosphate [cytosol] + Serine-glutamine-glycine tripeptide [cytosol] | several | - | - | -
SMIA2abc: Siderophore Mediated Iron Acquisition: Staphyloferrin B transport via ABC | ATP [cytosol] + H2O [cytosol] + Iron bound extracellular staphyloferrin A [extracellular space] => ADP [cytosol] + Fe2+ [cytosol] + H+ [cytosol] + Phosphate [cytosol] + Staphyloferrin A [cytosol] | several | - | JX_bin_27_GM001132 | -
SMIA1Eabc: Siderophore Mediated Iron Acquisition: Staphyloferrin A export | ATP [cytosol] + H2O [cytosol] + Staphyloferrin A [cytosol] => ADP [cytosol] + H+ [cytosol] + Phosphate [cytosol] + Staphyloferrin A [extracellular space] | several | - | JX_bin_27_GM001132 | -
SPMDabc: Spermidine transport via ABC system | ATP [cytosol] + H2O [cytosol] + Spermidine [extracellular space] => ADP [cytosol] + H+ [cytosol] + Phosphate [cytosol] + Spermidine [cytosol] | several | 3.6.3.31 | JX_bin_27_GM001715 | -
SULabc: Sulfate transport via ABC system | ATP [cytosol] + H2O [cytosol] + Sulfate [extracellular space] => ADP [cytosol] + H+ [cytosol] + Phosphate [cytosol] + Sulfate [cytosol] | several | 3.6.3.25 | JX_bin_27_GM000290 | -
St: Sulfur diffusion | Sulfur [extracellular space] <=> Sulfur [cytosol] | several | - | none (spontaneous) | -
TARTRt7: Tartrate/succinate antiporter | Succinate [cytosol] + L-tartrate [extracellular space] <=> Succinate [extracellular space] + L-tartrate [cytosol] | several | - | - | -
THMabc: Thiamine transport via ABC system | ATP [cytosol] + H2O [cytosol] + Thiamin [extracellular space] => ADP [cytosol] + H+ [cytosol] + Phosphate [cytosol] + Thiamin [cytosol] | several | - | JX_bin_27_GM001082 | -
TSULabc: Thiosulfate transport via ABC system | ATP [cytosol] + H2O [cytosol] + Thiosulfate [extracellular space] => ADP [cytosol] + H+ [cytosol] + Phosphate [cytosol] + Thiosulfate [cytosol] | several | 3.6.3.25 | JX_bin_27_GM000290 | -
URAt2: Uracil transport in via proton symport | H+ [extracellular space] + Uracil [extracellular space] => H+ [cytosol] + Uracil [cytosol] | several | - | JX_bin_27_GM000911 | -
VALabc: L-valine transport via ABC system | ATP [cytosol] + H2O [cytosol] + L-Valine [extracellular space] => ADP [cytosol] + H+ [cytosol] + Phosphate [cytosol] + L-Valine [cytosol] | several | - | JX_bin_27_GM000092 or JX_bin_27_GM001557 or JX_bin_27_GM001558 or (JX_bin_27_GM000387 and JX_bin_27_GM000388 and JX_bin_27_GM000389 and JX_bin_27_GM000483) | -
ZNabc: Zinc transport via ABC system | ATP [cytosol] + H2O [cytosol] + Zinc [extracellular space] => ADP [cytosol] + H+ [cytosol] + Phosphate [cytosol] + Zinc [cytosol] | several | 3.6.3.5 | JX_bin_27_GM001434 or (JX_bin_27_GM001433 and JX_bin_27_GM001434 and JX_bin_27_GM001435) | -
r0963: Facilitated diffusion | Folate [extracellular space] => Folate [cytosol] | several | - | JX_bin_27_GM000334 | -
ACTNabc: Acetoin transport via ABC system | R Acetoin [extracellular space] + ATP [cytosol] + H2O [cytosol] => R Acetoin [cytosol] + ADP [cytosol] + H+ [cytosol] + Phosphate [cytosol] | several | - | JX_bin_27_GM000688 | -
ACTNabc1: Acetoin efflux  via ABC system | R Acetoin [cytosol] + ATP [cytosol] + H2O [cytosol] => R Acetoin [extracellular space] + ADP [cytosol] + H+ [cytosol] + Phosphate [cytosol] | several | - | JX_bin_27_GM000688 | -
COBALTt5: Cobalt (Co+2) transport via diffusion (extracellular to cytoplasm) | Co2+ [cytosol] <=> Co2+ [extracellular space] | several | - | JX_bin_27_GM000814 | -
COabc: Cobalt transport via ABC system | ATP [cytosol] + Co2+ [extracellular space] + H2O [cytosol] => ADP [cytosol] + Co2+ [cytosol] + H+ [cytosol] + Phosphate [cytosol] | several | - | JX_bin_27_GM000333 or (JX_bin_27_GM000047 and JX_bin_27_GM000205) | -
Cuabc: Copper transport via ABC system | ATP [cytosol] + Copper [extracellular space] + H2O [cytosol] => ADP [cytosol] + Copper [cytosol] + H+ [cytosol] + Phosphate [cytosol] | several | 3.6.3.4 | JX_bin_27_GM000684 | -
Cut1: Copper export via ATPase | ATP [cytosol] + Copper [cytosol] + H2O [cytosol] => ADP [cytosol] + Copper [extracellular space] + H+ [cytosol] + Phosphate [cytosol] | several | 3.6.3.4 | JX_bin_27_GM000684 | -
Boundary reactions, extracellular space, both ways: 4-Hydroxy-benzyl alcohol; Coenzyme A; Chloride.
Boundary reactions, cytosol, both ways: Hydrogen.
Boundary reactions, extracellular space, leaves the system: Trithionate.